Ubiquinone biosynthesis in Acinetobacter baumannii strain 470.3362
Subsystem of iCN718 strain model 470.3362, a genome-scale metabolic model of Acinetobacter baumannii strain 470.3362. It holds 16 reactions and 8 genes.

reaction | equation | compartment | EC | gene rule | PMID
ICHORS: Isochorismate synthase | Chorismate ⇌ Isochorismate | cytosol | 5.4.4.2 | ABAYE1104 | -
2S6HCCi: 2 succinyl 6 hydroxy 2 4 cyclohexadiene 1 carboxylate synthase | 2-Oxoglutarate + H+ + Isochorismate → 2-Succinyl-6-hydroxy-2,4-cyclohexadiene-1-carboxylate + CO2 + Pyruvate | cytosol | 2.2.1.9, 2.5.1.64, 4.1.1.71 | - | -
SUCBZS: O-succinylbenzoate-CoA synthase | 2-Succinyl-6-hydroxy-2,4-cyclohexadiene-1-carboxylate → H2O + O-Succinylbenzoate | cytosol | 4.2.1.113 | - | -
SUCBZL: O-succinylbenzoate-CoA ligase | ATP C10H12N5O13P3 + CoA + O-Succinylbenzoate → AMP C10H12N5O7P + Diphosphate + O-Succinylbenzoyl-CoA | cytosol | 6.2.1.26 | - | -
NPHS: Naphthoate synthase | O-Succinylbenzoyl-CoA → CoA + 1,4-Dihydroxy-2-naphthoate | cytosol | 4.1.3.36 | - | -
DHNAOT: 1,4-dihydroxy-2-naphthoate octaprenyltransferase | 1,4-Dihydroxy-2-naphthoate + All-trans-Octaprenyl diphosphate → 2-Demethylmenaquinone 8 + CO2 + H+ + Diphosphate | cytosol | - | ABAYE1128 | -
AMMQT8: S-adenosylmethione:2-demthylmenaquinone methyltransferase (menaquinone 8) | 2-Demethylmenaquinone 8 + S-Adenosyl-L-methionine + H+ → S-Adenosyl-L-homocysteine + Menaquinol 8 | cytosol | - | ABAYE3424 | -
OHPHM: 2-octaprenyl-6-hydroxyphenol methylase | 2-Octaprenyl-6-hydroxyphenol + S-Adenosyl-L-methionine ⇌ 2-Octaprenyl-6-methoxyphenol + S-Adenosyl-L-homocysteine + H+ | cytosol | 2.1.1.222 | ABAYE3834 | -
OMPHHX: 2-octaprenyl-6-methoxyphenol hydroxylase | 2-Octaprenyl-6-methoxyphenol + 0.5 O2 → 2-Octaprenyl-6-methoxy-1,4-benzoquinol | cytosol | - | ABAYE2678 | -
OMBZLM: 2-Octaprenyl-6-methoxy-benzoquinol methylase | 2-Octaprenyl-6-methoxy-1,4-benzoquinol + S-Adenosyl-L-methionine → 2-Octaprenyl-3-methyl-6-methoxy- 1,4-benzoquinol + S-Adenosyl-L-homocysteine + H+ | cytosol | 2.1.1.201 | ABAYE3424 | -
OMMBLHX3: 2-Octaprenyl-3-methyl-6-methoxy-1,4-benzoquinol hydroxylase (anaerobic) | 2-Octaprenyl-3-methyl-6-methoxy- 1,4-benzoquinol + 2 ATP C10H12N5O13P3 + 3 H2O + NAD+ ⇌ 2-Octaprenyl-3-methyl-5-hydroxy-6-methoxy-1,4-benzoquinol + 2 ADP C10H12N5O10P2 + 3 H+ + NADH + 2 Phosphate | cytosol | - | ABAYE1427 | -
DMQMT: 3-Dimethylubiquinonol 3-methyltransferase | 2-Octaprenyl-3-methyl-5-hydroxy-6-methoxy-1,4-benzoquinol + S-Adenosyl-L-methionine → S-Adenosyl-L-homocysteine + H+ + Ubiquinol-8 | cytosol | 2.1.1.64 | ABAYE3834 | -
CHRPL: Chorismate pyruvate lyase | Chorismate ⇌ 4-Hydroxybenzoate + Pyruvate | cytosol | 4.1.3.40 | ABAYE1127 | -
HBZOPT: Hydroxybenzoate octaprenyltransferase | 4-Hydroxybenzoate + All-trans-Octaprenyl diphosphate → 3-Octaprenyl-4-hydroxybenzoate + Diphosphate | cytosol | 2.5.1.39 | ABAYE1128 | -
OPHHX: 2-Octaprenylphenol hydroxylase | 2-Octaprenylphenol + 0.5 O2 → 2-Octaprenyl-6-hydroxyphenol | cytosol | - | ABAYE3426 | -
URFGTT | 2-Octaprenyl-6-methoxy-1,4-benzoquinone + S-Adenosyl-L-methionine → 2-Octaprenyl-3-methyl-6-methoxy-1,4-benzoquinone + S-Adenosyl-L-homocysteine + H+ | cytosol | 2.1.1.163, 2.1.1.201 | ABAYE3424 | -

Genes: ABAYE1104, ABAYE1127, ABAYE1128, ABAYE3426, ABAYE3834, ABAYE2678, ABAYE3424, ABAYE1427